KBase model GCF_000230695.2: Purine metabolism
Organism: Rhodanobacter denitrificans
56 reactions and 36 genes.
The model file names no subsystems; reactions are grouped by the subsystem or pathway that their identifiers have in BiGG, VMH, KEGG or MetaCyc, so a group may be only a fragment of its pathway.

1. guanosine-3',5'-bis(diphosphate) 3'-diphosphohydrolase, EC 3.1.7.2
   H2O + Guanosine 3',5'-bis(diphosphate) → PPi + GDP  (cytosol)
   Genes: R2APBS1_RS16275
   KEGG R00336

2. ATP:AMP phosphotransferase, EC 2.7.4.3
   ATP + AMP + H+ ⇌ 2 ADP  (cytosol)
   Genes: R2APBS1_RS01815
   KEGG R00127

3. AMP phosphoribohydrolase, EC 3.2.2.4
   H2O + AMP ⇌ ribose-5-phosphate + Adenine  (cytosol)
   Genes: R2APBS1_RS16980
   KEGG R00182

4. Adenosine ribohydrolase, EC 3.2.2.1, 3.2.2.7, 3.2.2.8
   H2O + Adenosine ⇌ D-Ribose + Adenine  (cytosol)
   Genes: R2APBS1_RS16260
   KEGG R01245

5. Xanthosine ribohydrolase, EC 3.2.2.1, 3.2.2.8
   H2O + Xanthosine ⇌ D-Ribose + XAN  (cytosol)
   Genes: R2APBS1_RS16260
   KEGG R02143

6. Inosine ribohydrolase, EC 3.2.2.1, 3.2.2.2, 3.2.2.8
   H2O + Inosine ⇌ D-Ribose + HYXN  (cytosol)
   Genes: R2APBS1_RS16260
   KEGG R01770

7. Guanosine ribohydrolase, EC 3.2.2.1, 3.2.2.8
   H2O + Guanosine ⇌ D-Ribose + Guanine  (cytosol)
   Genes: R2APBS1_RS16260
   KEGG R01677

8. guanosine:phosphate alpha-D-ribosyltransferase, EC 2.4.2.1, 2.4.2.15
   Phosphate + Guanosine ⇌ Guanine + Ribose 1-phosphate  (cytosol)
   Genes: R2APBS1_RS14125
   KEGG R02147

9. GMP:diphosphate 5-phospho-alpha-D-ribosyltransferase, EC 2.4.2.22, 2.4.2.7, 2.4.2.8
   PRPP + Guanine → PPi + H+ + GMP  (cytosol)
   Genes: R2APBS1_RS10860
   KEGG R01229

10. Guanosine 5'-monophosphate phosphohydrolase, EC 3.1.3.5
   H2O + GMP → Phosphate + Guanosine  (cytosol)
   Genes: R2APBS1_RS06230
   KEGG R01227

11. ATP:GMP phosphotransferase, EC 2.7.4.8
   ATP + H+ + GMP ⇌ ADP + GDP  (cytosol)
   Genes: R2APBS1_RS16315
   KEGG R00332

12. Deoxyguanosine:orthophosphate ribosyltransferase, EC 2.4.2.1, 2.4.2.4
   Phosphate + Deoxyguanosine ⇌ Guanine + deoxyribose-1-phosphate  (cytosol)
   Genes: R2APBS1_RS14125
   KEGG R01969

13. Deoxyadenosine:orthophosphate ribosyltransferase, EC 2.4.2.1
   Phosphate + Deoxyadenosine ⇌ Adenine + deoxyribose-1-phosphate  (cytosol)
   Genes: R2APBS1_RS14125
   KEGG R02557

14. AMP:diphosphate phospho-D-ribosyltransferase, EC 2.4.2.7, 2.4.2.8
   PRPP + Adenine → PPi + AMP + H+  (cytosol)
   Genes: R2APBS1_RS03580
   KEGG R00190

15. Adenosine:phosphate alpha-D-ribosyltransferase, EC 2.4.2.1
   Phosphate + Adenosine ⇌ Adenine + Ribose 1-phosphate  (cytosol)
   Genes: R2APBS1_RS14125
   KEGG R01561

16. inosine:phosphate alpha-D-ribosyltransferase, EC 2.4.2.1, 2.4.2.15
   Phosphate + Inosine ⇌ HYXN + Ribose 1-phosphate  (cytosol)
   Genes: R2APBS1_RS14125
   KEGG R01863

17. IMP:diphosphate phospho-D-ribosyltransferase, EC 2.4.2.8
   PRPP + HYXN → PPi + H+ + IMP  (cytosol)
   Genes: R2APBS1_RS10860
   KEGG R01132

18. IMP:L-aspartate ligase (GDP-forming), EC 6.3.4.4
   GTP + L-Aspartate + IMP → Phosphate + GDP + 2 H+ + Adenylosuccinate  (cytosol)
   Genes: R2APBS1_RS07695
   KEGG R01135

19. N6-(1,2-dicarboxyethyl)AMP AMP-lyase (fumarate-forming), EC 4.3.2.2
   Adenylosuccinate ⇌ AMP + Fumarate  (cytosol)
   Genes: R2APBS1_RS07405
   KEGG R01083

20. 1-(5'-Phosphoribosyl)-5-amino-4-(N-succinocarboxamide)-imidazole AMP-lyase, EC 4.3.2.2
   SAICAR ⇌ H+ + Fumarate + AICAR  (cytosol)
   Genes: R2APBS1_RS07405
   KEGG R04559

21. 10-Formyltetrahydrofolate:5'-phosphoribosyl-5-amino-4-imidazolecarboxamide formyltransferase, EC 2.1.2.3
   10-Formyltetrahydrofolate + AICAR ⇌ Tetrahydrofolate + FAICAR  (cytosol)
   Genes: R2APBS1_RS01605
   KEGG R04560

22. 10-Formyltetrahydrofolate:5'-phosphoribosylglycinamide formyltransferase, EC 2.1.2.2
   10-Formyltetrahydrofolate + GAR ⇌ H+ + Tetrahydrofolate + N-Formyl-GAR  (cytosol)
   Genes: R2APBS1_RS15180
   KEGG R04325

23. 5'-Phosphoribosylformylglycinamide:L-glutamine amido-ligase (ADP-forming), EC 6.3.5.3
   H2O + ATP + L-Glutamine + N-Formyl-GAR → ADP + Phosphate + L-Glutamate + H+ + 5'-Phosphoribosylformylglycinamidine  (cytosol)
   Genes: R2APBS1_RS03655
   KEGG R04463

24. 2-(Formamido)-N1-(5-phosphoribosyl)acetamidine cyclo-ligase (ADP-forming), EC 6.3.3.1
   ATP + 5'-Phosphoribosylformylglycinamidine ⇌ ADP + Phosphate + H+ + AIR  (cytosol)
   Genes: R2APBS1_RS15175
   KEGG R04208

25. IMP 1,2-hydrolase (decyclizing), EC 2.1.2.3, 3.5.4.10
   H2O + IMP ⇌ FAICAR  (cytosol)
   Genes: R2APBS1_RS01605
   KEGG R01127

26. Inosine 5'-monophosphate phosphohydrolase, EC 3.1.3.5, 3.1.3.99
   H2O + IMP → Phosphate + Inosine  (cytosol)
   Genes: R2APBS1_RS06230
   KEGG R01126

27. IMP:NAD+ oxidoreductase, EC 1.1.1.205
   H2O + NAD + IMP ⇌ NADH + H+ + XMP  (cytosol)
   Genes: R2APBS1_RS02920 and R2APBS1_RS08655
   KEGG R01130

28. Xanthosine-5'-phosphate:L-glutamine amido-ligase (AMP-forming), EC 6.3.5.2
   H2O + ATP + L-Glutamine + XMP → PPi + AMP + L-Glutamate + 3 H+ + GMP  (cytosol)
   Genes: R2APBS1_RS08650 and R2APBS1_RS18645
   KEGG R01231

29. Xanthosine 5'-phosphate phosphohydrolase, EC 3.1.3.5
   H2O + XMP → Phosphate + Xanthosine  (cytosol)
   Genes: R2APBS1_RS06230
   KEGG R02719

30. Xanthosine:orthophosphate ribosyltransferase, EC 2.4.2.-, 2.4.2.1
   Phosphate + Xanthosine ⇌ XAN + Ribose 1-phosphate  (cytosol)
   Genes: R2APBS1_RS14125
   KEGG R02297

31. XMP:pyrophosphate phosphoribosyltransferase, EC 2.4.2.22, 2.4.2.8
   PRPP + XAN → PPi + H+ + XMP  (cytosol)
   Genes: R2APBS1_RS10860
   KEGG R02142

32. Deoxyinosine:orthophosphate ribosyltransferase, EC 2.4.2.1, 2.4.2.4
   Phosphate + Deoxyinosine ⇌ HYXN + deoxyribose-1-phosphate  (cytosol)
   Genes: R2APBS1_RS14125
   KEGG R02748

33. 1-(5-Phospho-D-ribosyl)-5-amino-4-imidazolecarboxylate carboxy-lyase, EC 4.1.1.21
   H+ + 5'-Phosphoribosyl-4-carboxy-5-aminoimidazole → CO2 + AIR  (cytosol)
   Genes: (R2APBS1_RS14250 and R2APBS1_RS14255) or R2APBS1_RS14250 or R2APBS1_RS14255
   KEGG R04209

34. 2'-Deoxyguanosine 5'-monophosphate phosphohydrolase, EC 3.1.3.5
   H2O + dGMP → Phosphate + Deoxyguanosine  (cytosol)
   Genes: R2APBS1_RS06230
   KEGG R01968

35. rxn04457
   5-Hydroxy-2-oxo-4-ureido-2,5-dihydro-1H-imidazole-5-carboxylate → CO2 + (R)-Allantoin  (cytosol)
   KEGG R06605

36. 5-phosphoribosylamine:diphosphate phospho-alpha-D-ribosyltransferase (glutamate-amidating), EC 2.4.2.14
   H2O + L-Glutamine + PRPP → PPi + L-Glutamate + H+ + 5-Phosphoribosylamine  (cytosol)
   Genes: R2APBS1_RS06970
   KEGG R01072

37. 5-Phospho-D-ribosylamine:glycine ligase (ADP-forming), EC 6.3.4.13
   ATP + Glycine + 5-Phosphoribosylamine → ADP + Phosphate + H+ + GAR  (cytosol)
   Genes: R2APBS1_RS17910
   KEGG R04144

38. ATP:GDP phosphotransferase, EC 2.7.4.6
   ATP + GDP ⇌ ADP + GTP  (cytosol)
   Genes: R2APBS1_RS08695
   KEGG R00330

39. Adenosine 5'-monophosphate phosphohydrolase, EC 3.1.3.5
   H2O + AMP → Phosphate + Adenosine  (cytosol)
   Genes: R2APBS1_RS06230
   KEGG R00183

40. P1,P4-bis(5'-adenosyl)-tetraphosphate nucleotidebisphosphohydrolase, EC 3.6.1.41
   H2O + AppppA → 2 ADP  (cytosol)
   Genes: R2APBS1_RS15820
   KEGG R00125

41. ATP:(d)GMP phosphotransferase, EC 2.7.4.12, 2.7.4.8
   ATP + H+ + dGMP ⇌ ADP + dGDP  (cytosol)
   Genes: R2APBS1_RS16315
   KEGG R02090

42. ATP:dGDP phosphotransferase, EC 2.7.4.6
   ATP + dGDP ⇌ ADP + dGTP  (cytosol)
   Genes: R2APBS1_RS08695
   KEGG R01857

43. 1-(5-Phosphoribosyl)-5-amino-4-carboxyimidazole:L-aspartate ligase (ADP-forming), EC 6.3.2.6
   ATP + L-Aspartate + 5'-Phosphoribosyl-4-carboxy-5-aminoimidazole → ADP + Phosphate + H+ + SAICAR  (cytosol)
   Genes: R2APBS1_RS16695
   KEGG R04591

44. ATP:IDP phosphotransferase, EC 2.7.4.6
   ATP + IDP ⇌ ADP + ITP  (cytosol)
   Genes: R2APBS1_RS08695
   KEGG R00722

45. ADPribose ribophosphohydrolase, EC 3.6.1.-, 3.6.1.13, 3.6.1.21
   H2O + ADPribose → AMP + 2 H+ + ribose-5-phosphate  (cytosol)
   Genes: R2APBS1_RS14370
   KEGG R01054_C00117xC03736

46. 2'-Deoxyadenosine 5'-diphosphate:oxidized-thioredoxin 2'-oxidoreductase, EC 1.17.4.1
   ADP + trdrd → H2O + dADP + trdox  (cytosol)
   Genes: R2APBS1_RS17535 or R2APBS1_RS17525
   KEGG R02017

47. ATP:dAMP phosphotransferase, EC 2.7.4.11, 2.7.4.3
   ATP + H+ + dAMP ⇌ ADP + dADP  (cytosol)
   Genes: R2APBS1_RS01815
   KEGG R01547

48. ATP:dADP phosphotransferase, EC 2.7.4.6
   ATP + dADP ⇌ ADP + dATP  (cytosol)
   Genes: R2APBS1_RS08695
   KEGG R01137

49. ATP:sulfate adenylyltransferase, EC 2.7.7.4
   ATP + Sulfate ⇌ PPi + APS  (cytosol)
   Genes: R2APBS1_RS02865 or R2APBS1_RS02870
   KEGG R00529

50. ATP:adenylylsulfate 3'-phosphotransferase, EC 2.7.1.25
   ATP + APS ⇌ ADP + 3-phosphoadenylylsulfate + H+  (cytosol)
   Genes: R2APBS1_RS02870
   KEGG R00509

51. ATP:GTP 3'-diphosphotransferase, EC 2.7.6.5
   ATP + GTP ⇌ AMP + 2 H+ + Guanosine 5'-triphosphate,3'-diphosphate  (cytosol)
   Genes: R2APBS1_RS15400 or R2APBS1_RS16275 or R2APBS1_RS07720
   KEGG R00429

52. ATP diphosphate-lyase (cyclizing; 3',5'-cyclic-AMP-forming), EC 4.6.1.1
   ATP → PPi + H+ + cAMP  (cytosol)
   Genes: (R2APBS1_RS10870 and R2APBS1_RS01250) or (R2APBS1_RS10870 and R2APBS1_RS01250)
   KEGG R00089

53. 2',3'-Cyclic AMP 3'-nucleotidohydrolase, EC 3.1.4.16
   H2O + 2',3'-Cyclic AMP → H+ + 3'-AMP  (cytosol)
   Genes: R2APBS1_RS17665
   KEGG R03537

54. 2',3'-Cyclic GMP 3'-nucleotidohydrolase, EC 3.1.4.16
   H2O + 2',3'-Cyclic GMP → H+ + Gp  (cytosol)
   Genes: R2APBS1_RS17665
   KEGG R05135

55. 2'-Deoxyadenosine 5'-monophosphate phosphohydrolase, EC 3.1.3.5
   H2O + dAMP → Phosphate + Deoxyadenosine  (cytosol)
   Genes: R2APBS1_RS06230
   KEGG R02088

56. 2'-Deoxyguanosine 5'-diphosphate:oxidized-thioredoxin 2'-oxidoreductase, EC 1.17.4.1
   GDP + trdrd → H2O + dGDP + trdox  (cytosol)
   Genes: R2APBS1_RS17535 or R2APBS1_RS17525
   KEGG R02019

Genes: R2APBS1_RS10860, R2APBS1_RS14125, R2APBS1_RS07405, R2APBS1_RS02870, R2APBS1_RS16275, R2APBS1_RS01815, R2APBS1_RS06230, R2APBS1_RS16980, R2APBS1_RS14250, R2APBS1_RS14255, R2APBS1_RS08650, R2APBS1_RS18645, R2APBS1_RS16260, R2APBS1_RS03580, R2APBS1_RS06970, R2APBS1_RS08695, R2APBS1_RS07695, R2APBS1_RS15820, R2APBS1_RS16315, R2APBS1_RS16695, R2APBS1_RS01605, R2APBS1_RS14370, R2APBS1_RS17910, R2APBS1_RS17535, R2APBS1_RS17525, R2APBS1_RS02865, R2APBS1_RS15400, R2APBS1_RS07720, R2APBS1_RS10870, R2APBS1_RS01250, R2APBS1_RS15175, R2APBS1_RS17665, R2APBS1_RS02920, R2APBS1_RS08655, R2APBS1_RS03655, R2APBS1_RS15180